beta-Alanine metabolism - Corynebacterium diphtheriae VA01
KEGG pathway cdv00410
Organism: Corynebacterium diphtheriae VA01 (Prokaryotes > Bacteria > Actinomycetota > Corynebacterium)
Genes are placed on KEGG's reference pathway by orthology. The organism may not use every step.
Only part of this genome's gene assignments is listed here.
Class: Metabolism > Metabolism of other amino acids

## Reactions
  beta-Alanine => Pantothenate. ATP + (R)-Pantoate + beta-Alanine <=> AMP + Diphosphate + Pantothenate (R02473, EC 6.3.2.1). Catalysed by pantoate--beta-alanine ligase: panC1 (CDVA01_1825), panC2 (CDVA01_2173).
